Valine, leucine and isoleucine degradation in Gardnerella vaginalis
Subsystem of 2702.100 (emmamglass/Gardnerella_Pangenome), a genome-scale metabolic model of Gardnerella vaginalis. It holds 4 reactions and 3 genes.
The model file names no subsystems; reactions are grouped by the subsystem or pathway that their identifiers have in BiGG, VMH, KEGG or MetaCyc, so a group may be only a fragment of its pathway.
The model names genes by KEGG entries, such as gva:HMPREF0424_1199. These are probably homologs, not this organism's own genes.

1. Propionyl-Coa Carboxylase (rxn20619_c), EC 6.4.1.3
   Propionyl-CoA + ATP + H2CO3 → D-methylmalonyl-CoA + ADP + Phosphate + H+  (cytosol)
   Genes: gva:HMPREF0424_1199 or gvh:HMPREF9231_0304

2. Valine Transaminase (rxn38055_c), EC 2.6.1.42, 2.6.1.6
   2-Oxoglutarate + L-Valine ⇌ L-Glutamate + 3-Methyl-2-oxobutanoate  (cytosol)
   Genes: gva:HMPREF0424_0858

3. Isoleucine Transaminase (rxn38053_c), EC 2.6.1.42
   2-Oxoglutarate + L-Isoleucine ⇌ 3MOP + L-Glutamate  (cytosol)
   Genes: gva:HMPREF0424_0858

4. BRANCHED-CHAINAMINOTRANSFERLEU-RXN (rxn38054_c), EC 2.6.1.42, 2.6.1.6, 2.6.1.67
   2-Oxoglutarate + L-Leucine ⇌ 4MOP + L-Glutamate  (cytosol)
   Genes: gva:HMPREF0424_0858